Vitamin B6 metabolism in Listeria monocytogenes SLCC 7179
Subsystem of AGORA 1.03 Listeria monocytogenes SLCC 7179, a genome-scale metabolic model of Listeria monocytogenes SLCC 7179. It holds 4 reactions and 5 genes.

- D-Erythrose 4-phosphate + H2O + NAD+ <-> 4-Phospho-D-erythronate + 2 H+ + NADH in the cytosol. Erythrose 4-phosphate dehydrogenase (EC 1.2.1.72), encoded by 879090.7.peg.2375.
- Glyceraldehyde 3-phosphate + L-glutamine + D-ribulose 5-phosphate(2-) -> L-glutamate(1-) + 3 H2O + H+ + phosphate + Pyridoxal 5-phosphate in the cytosol. Pyridoxine biosynthesis glutamine amidotransferase, encoded by 879090.7.peg.2081 or 879090.7.peg.2082.
- L-glutamate(1-) + 2-Oxo-3-hydroxy-4-phosphobutanoate <-> 2-Oxoglutarate + O-Phospho-4-hydroxy-L-threonine in the cytosol. O-Phospho-4-hydroxy-L-threonine:2-oxoglutarate aminotransferase (EC 2.6.1.52), encoded by 879090.7.peg.2810.
- H2O + O-Phospho-4-hydroxy-L-threonine -> 4-Hydroxy-L-threonine + phosphate in the cytosol. 4-Hydroxy-L-threonine synthase (EC 4.2.3, 4.2.3.1), encoded by 879090.7.peg.2465.